Galactose metabolism in Gemmiger formicilis ATCC 27749
Subsystem of EMBL GEMs Gemmiger formicilis ATCC 27749, a genome-scale metabolic model of Gemmiger formicilis ATCC 27749. It holds 6 reactions and 4 genes.
The model file names no subsystems; reactions are grouped by the subsystem or pathway that their identifiers have in BiGG, VMH, KEGG or MetaCyc, so a group may be only a fragment of its pathway.

- H2O + Lactose-6-phosphate -> D-Glucose + D-Galactose 6-phosphate in the cytosol. 6-phospho-beta-galactosidase, encoded by WP_078785654.1.
- D-Galactose 6-phosphate <-> D-Tagatose 6-phosphate in the cytosol. Galactose-6-phosphate isomerase, no gene assigned.
- Alpha-D-Galactose 1-phosphate + H+ + UTP <-> Diphosphate + UDPgalactose in the cytosol. Galactose 1 phosphate uridylyltransferase (EC 2.7.7.64), encoded by WP_078784989.1.
- H2O + Raffinose -> D-Galactose + Sucrose in the cytosol. Raffinose galactohydrolase (EC 3.2.1.22), encoded by WP_078785579.1.
- H2O + Tryptophanyl-beta-D-glucuronide -> D-Glucuronate + H+ + L-Tryptophan in the cytosol. Beta-glucuronidase (tryptophanyl), encoded by WP_078783988.1.
- L-Tryptophan + UDP-D-glucuronate <-> UDP + Tryptophanyl-beta-D-glucuronide in the cytosol. Glucuronosyltransferase (tryptophanyl), no gene assigned.